Fatty Acid Metabolism in Streptococcus gallolyticus subsp gallolyticus DSM 16831
Subsystem of EMBL GEMs Streptococcus gallolyticus subsp gallolyticus DSM 16831, a genome-scale metabolic model of Streptococcus gallolyticus subsp gallolyticus DSM 16831. It holds 4 reactions.
The model file names no subsystems; reactions are grouped by the subsystem or pathway that their identifiers have in BiGG, VMH, KEGG or MetaCyc, so a group may be only a fragment of its pathway.

1. FAO10
   ATP + 9 Coenzyme A + 7 Flavin adenine dinucleotide oxidized + 8 H2O + 8 Nicotinamide adenine dinucleotide + Octadecenoate (n-C18:1) => 9 Acetyl-CoA + AMP + 7 Flavin adenine dinucleotide reduced + 8 H+ + 8 Nicotinamide adenine dinucleotide - reduced + Diphosphate  (cytosol)

2. Fatty acid oxidation (octadecanoate) (FAO3)
   ATP + 9 Coenzyme A + 8 Flavin adenine dinucleotide oxidized + 8 H2O + 8 Nicotinamide adenine dinucleotide + Octadecanoate (n-C18:0) => 9 Acetyl-CoA + AMP + 8 Flavin adenine dinucleotide reduced + 8 H+ + 8 Nicotinamide adenine dinucleotide - reduced + Diphosphate  (cytosol)

3. FAS200
   3 H+ + Malonyl-CoA + 2 Nicotinamide adenine dinucleotide phosphate - reduced + Octadecanoate (n-C18:0) => CO2 + Coenzyme A + H2O + 2 Nicotinamide adenine dinucleotide phosphate + Arachidic acid  (cytosol)

4. PLCD
   H2O + Phosphatidyl 1D myo inositol => 1,2-Diacyl-sn-glycerol (dihexadecanoyl, n-C16:0) + H+ + 1D-myo-Inositol 1-phosphate  (cytosol)